Model Exported from COBRA Toolbox (emilpaulitz/PCM), a genome-scale metabolic model of Arabidopsis thaliana: subsystems with one or two reactions (part 1 of 2)

MetaCyc:L-glutamate biosynthesis V
1. L-glutamate:ferredoxin oxidoreductase (transaminating) (R00021), EC 1.4.7.1
   alpha-Ketoglutarate, 2-Oxoglutarate + Glutamine + 2 H+, proton + 2 Reduced ferredoxin → 2 Glutamate + 2 Oxidized ferredoxin  (chloroplast)
   Genes: lcl_JACBKZ010000001.1_prot_KAF5960068.1_1152 or lcl_JACBKZ010000006.1_prot_KAF5947539.1_383

MetaCyc:ammonia assimilation cycle II
1. L-glutamate:ferredoxin oxidoreductase (transaminating) (R00021), EC 1.4.7.1
   alpha-Ketoglutarate, 2-Oxoglutarate + Glutamine + 2 H+, proton + 2 Reduced ferredoxin → 2 Glutamate + 2 Oxidized ferredoxin  (chloroplast)
   Genes: lcl_JACBKZ010000001.1_prot_KAF5960068.1_1152 or lcl_JACBKZ010000006.1_prot_KAF5947539.1_383
2. Gln synthetase (GlnS_h), EC 6.3.1.2
   Adenosine 5-triphosphate + Ammonia + Glutamate → Adenosine 5-diphosphate + Orthophosphate + Glutamine + H+, proton  (chloroplast)
   Genes: HYC85_012872 or lcl_JACBKZ010000001.1_prot_KAF5960393.1_1477 or lcl_JACBKZ010000002.1_prot_KAF5957978.1_1770 or lcl_JACBKZ010000005.1_prot_KAF5950879.1_1643 or lcl_JACBKZ010000014.1_prot_KAF5934261.1_2768

MetaCyc:glutamate-glutamine shuttle
1. L-glutamate:ferredoxin oxidoreductase (transaminating) (R00021), EC 1.4.7.1
   alpha-Ketoglutarate, 2-Oxoglutarate + Glutamine + 2 H+, proton + 2 Reduced ferredoxin → 2 Glutamate + 2 Oxidized ferredoxin  (chloroplast)
   Genes: lcl_JACBKZ010000001.1_prot_KAF5960068.1_1152 or lcl_JACBKZ010000006.1_prot_KAF5947539.1_383
2. Gln synthetase (GlnS_h), EC 6.3.1.2
   Adenosine 5-triphosphate + Ammonia + Glutamate → Adenosine 5-diphosphate + Orthophosphate + Glutamine + H+, proton  (chloroplast)
   Genes: HYC85_012872 or lcl_JACBKZ010000001.1_prot_KAF5960393.1_1477 or lcl_JACBKZ010000002.1_prot_KAF5957978.1_1770 or lcl_JACBKZ010000005.1_prot_KAF5950879.1_1643 or lcl_JACBKZ010000014.1_prot_KAF5934261.1_2768

MetaCyc:L-glutamate biosynthesis IV
1. L-glutamate:NAD+ oxidoreductase (transaminating) (R00093), EC 1.4.1.14
   Nicotinamide adenine dinucleotide - reduced + alpha-Ketoglutarate, 2-Oxoglutarate + Glutamine + H+, proton → Nicotinamide adenine dinucleotide + 2 Glutamate  (chloroplast)
   Genes: lcl_JACBKZ010000001.1_prot_KAF5960068.1_1152 or lcl_JACBKZ010000006.1_prot_KAF5947539.1_383

MetaCyc:ammonia assimilation cycle I
1. L-glutamate:NAD+ oxidoreductase (transaminating) (R00093), EC 1.4.1.14
   Nicotinamide adenine dinucleotide - reduced + alpha-Ketoglutarate, 2-Oxoglutarate + Glutamine + H+, proton → Nicotinamide adenine dinucleotide + 2 Glutamate  (chloroplast)
   Genes: lcl_JACBKZ010000001.1_prot_KAF5960068.1_1152 or lcl_JACBKZ010000006.1_prot_KAF5947539.1_383
2. Gln synthetase (GlnS_h), EC 6.3.1.2
   Adenosine 5-triphosphate + Ammonia + Glutamate → Adenosine 5-diphosphate + Orthophosphate + Glutamine + H+, proton  (chloroplast)
   Genes: HYC85_012872 or lcl_JACBKZ010000001.1_prot_KAF5960393.1_1477 or lcl_JACBKZ010000002.1_prot_KAF5957978.1_1770 or lcl_JACBKZ010000005.1_prot_KAF5950879.1_1643 or lcl_JACBKZ010000014.1_prot_KAF5934261.1_2768

MetaCyc:glutathione-peroxide redox reactions
1. glutathione:NADP+ oxidoreductase (R00115), EC 1.8.1.7
   Nicotinamide adenine dinucleotide phosphate - reduced + H+, proton + Glutathione disulfide → Nicotinamide adenine dinucleotide phosphate + 2 Glutathione  (chloroplast)
   Genes: HYC85_024952
2. glutathione:hydrogen-peroxide oxidoreductase (R00274), EC 1.11.1.9
   Hydrogen peroxide + 2 Glutathione → 2 H2O, water + Glutathione disulfide  (chloroplast)
   Genes: GPX7
   Note: Imported from aragem model, gpr from Uniprot

MetaCyc:L-glutamine degradation I
1. L-glutamine amidohydrolase (R00256), EC 1.4.7.1, 2.6.1.85, 6.3.4.2, 6.3.5.5
   H2O, water + Glutamine → Ammonia + Glutamate  (chloroplast)
   Genes: lcl_JACBKZ010000001.1_prot_KAF5960068.1_1152 or lcl_JACBKZ010000006.1_prot_KAF5947539.1_383

MetaCyc:L-alanine biosynthesis II
1. L-alanine:2-oxoglutarate aminotransferase (R00258), EC 2.6.1.2
   alpha-Ketoglutarate, 2-Oxoglutarate + L-Alanine ⇌ Pyruvate + Glutamate  (chloroplast)
   Genes: lcl_JACBKZ010000001.1_prot_KAF5959947.1_1031 or lcl_JACBKZ010000007.1_prot_KAF5945152.1_187 or lcl_JACBKZ010000010.1_prot_KAF5940079.1_297 or lcl_JACBKZ010000014.1_prot_KAF5931665.1_172

MetaCyc:L-alanine degradation II (to D-lactate)
1. L-alanine:2-oxoglutarate aminotransferase (R00258), EC 2.6.1.2
   alpha-Ketoglutarate, 2-Oxoglutarate + L-Alanine ⇌ Pyruvate + Glutamate  (chloroplast)
   Genes: lcl_JACBKZ010000001.1_prot_KAF5959947.1_1031 or lcl_JACBKZ010000007.1_prot_KAF5945152.1_187 or lcl_JACBKZ010000010.1_prot_KAF5940079.1_297 or lcl_JACBKZ010000014.1_prot_KAF5931665.1_172
2. L-glutamate:NAD+ oxidoreductase (deaminating) (R00243), EC 1.4.1.14, 1.4.1.2, 1.4.1.3
   H2O, water + Nicotinamide adenine dinucleotide + Glutamate ⇌ Nicotinamide adenine dinucleotide - reduced + Ammonia + alpha-Ketoglutarate, 2-Oxoglutarate + H+, proton  (chloroplast)
   Genes: GLT1
   Note: Imported from aragem model, gpr from Uniprot

MetaCyc:L-alanine degradation III
1. L-alanine:2-oxoglutarate aminotransferase (R00258), EC 2.6.1.2
   alpha-Ketoglutarate, 2-Oxoglutarate + L-Alanine ⇌ Pyruvate + Glutamate  (chloroplast)
   Genes: lcl_JACBKZ010000001.1_prot_KAF5959947.1_1031 or lcl_JACBKZ010000007.1_prot_KAF5945152.1_187 or lcl_JACBKZ010000010.1_prot_KAF5940079.1_297 or lcl_JACBKZ010000014.1_prot_KAF5931665.1_172

MetaCyc:superoxide radicals degradation
1. superoxide:superoxide oxidoreductase (R00275), EC 1.15.1.1
   2 H+, proton + 2 Superoxide ⇌ O2, oxygen + Hydrogen peroxide  (chloroplast)
   Genes: HYC85_000971 or HYC85_025178
2. hydrogen-peroxide:hydrogen-peroxide oxidoreductase (R00009), EC 1.11.1.21, 1.11.1.6
   2 Hydrogen peroxide → 2 H2O, water + O2, oxygen  (chloroplast)
   Note: Imported from aragem model, gpr from Uniprot

MetaCyc:malate-oxaloacetate shuttle II
1. (S)-malate:NADP+ oxidoreductase (R00343), EC 1.1.1.82
   Nicotinamide adenine dinucleotide phosphate + Malate ⇌ Nicotinamide adenine dinucleotide phosphate - reduced + Oxaloacetate + H+, proton  (chloroplast)
   Genes: lcl_JACBKZ010000001.1_prot_KAF5959364.1_448 or lcl_JACBKZ010000006.1_prot_KAF5948034.1_878

MetaCyc:glyoxylate cycle
1. acetyl-CoA:oxaloacetate C-acetyltransferase (thioester-hydrolysing) (R00351), EC 2.3.3.1, 2.3.3.3, 2.3.3.5, 2.3.3.16
   H2O, water + [FA0705] CoA 2:0 [Acetyl coenzyme A] + Oxaloacetate → Coenzyme A + H+, proton + Citrate  (chloroplast)
   Genes: lcl_JACBKZ010000004.1_prot_KAF5952598.1_1478
2. citrate hydro-lyase (cis-aconitate-forming) (R01325), EC 4.2.1.3
   Citrate ⇌ H2O, water + cis-Aconitate  (chloroplast)
   Genes: HYC85_011638 or HYC85_014508 or lcl_JACBKZ010000005.1_prot_KAF5949645.1_409

MetaCyc:L-aspartate biosynthesis
1. L-Aspartate:2-oxoglutarate aminotransferase (R00355), EC 2.6.1.1
   alpha-Ketoglutarate, 2-Oxoglutarate + Aspartate ⇌ Glutamate + Oxaloacetate  (chloroplast)
   Genes: lcl_JACBKZ010000011.1_prot_KAF5938336.1_28

MetaCyc:L-aspartate degradation I
1. L-Aspartate:2-oxoglutarate aminotransferase (R00355), EC 2.6.1.1
   alpha-Ketoglutarate, 2-Oxoglutarate + Aspartate ⇌ Glutamate + Oxaloacetate  (chloroplast)
   Genes: lcl_JACBKZ010000011.1_prot_KAF5938336.1_28

MetaCyc:L-homoserine biosynthesis
1. ATP:L-aspartate 4-phosphotransferase (R00480), EC 2.7.2.4
   Adenosine 5-triphosphate + Aspartate → Adenosine 5-diphosphate + Aspartyl-4-phosphate  (chloroplast)
   Genes: HYC85_003048 or HYC85_003821
2. L-Aspartate-4-semialdehyde:NADP+ oxidoreductase (phosphorylating) (R02291), EC 1.2.1.11
   Nicotinamide adenine dinucleotide phosphate + Orthophosphate + Aspartate 4-semialdehyde ⇌ Nicotinamide adenine dinucleotide phosphate - reduced + H+, proton + Aspartyl-4-phosphate  (chloroplast)
   Genes: HYC85_023548

MetaCyc:L-phenylalanine degradation III
1. L-Phenylalanine:2-oxoglutarate aminotransferase (R00694), EC 2.6.1.1, 2.6.1.9
   alpha-Ketoglutarate, 2-Oxoglutarate + Phenylalanine ⇌ Glutamate + Phenylpyruvate  (chloroplast)
   Genes: lcl_JACBKZ010000011.1_prot_KAF5938336.1_28

MetaCyc:glycerol-3-phosphate shuttle
1. sn-Glycerol-3-phosphate:NAD+ 2-oxidoreductase (R00842), EC 1.1.1.8
   Nicotinamide adenine dinucleotide - reduced + H+, proton + Dihydroxyacetone phosphate → Nicotinamide adenine dinucleotide + sn-Glycerol 3-phosphate  (chloroplast)
   Genes: HYC85_013705 or lcl_JACBKZ010000006.1_prot_KAF5947748.1_592

MetaCyc:glutathione biosynthesis
1. L-glutamate:L-cysteine gamma-ligase (ADP-forming) (R00894), EC 6.3.2.2
   Adenosine 5-triphosphate + Glutamate + Cysteine → Adenosine 5-diphosphate + Orthophosphate + gamma-L-Glutamyl-L-cysteine  (chloroplast)
   Genes: HYC85_022873
2. gamma-L-glutamyl-L-cysteine:glycine ligase (ADP-forming) (R00497), EC 6.3.2.3
   Adenosine 5-triphosphate + Glycine + gamma-L-Glutamyl-L-cysteine → Adenosine 5-diphosphate + Orthophosphate + Glutathione + 2 H+, proton  (chloroplast)
   Genes: GSH2
   Note: Imported from aragem model, gpr from Uniprot

MetaCyc:L-cysteine biosynthesis I
1. O3-acetyl-L-serine:hydrogen-sulfide 2-amino-2-carboxyethyltransferase; (R00897), EC 2.5.1.47
   Hydrosulfide + O-Acetyl-L-serine → Acetate + Cysteine  (chloroplast)
   Genes: HYC85_019836 or lcl_JACBKZ010000009.1_prot_KAF5942194.1_794

Glucosinolate biosynthesis
1. L-Leucine:2-oxoglutarate aminotransferase (R01090), EC 2.6.1.42
   alpha-Ketoglutarate, 2-Oxoglutarate + L-Leucine ⇌ Glutamate + 4-Methyl-2-oxopentanoate  (chloroplast)
2. L-Valine:2-oxoglutarate aminotransferase (R01214), EC 2.6.1.42
   alpha-Ketoglutarate, 2-Oxoglutarate + L-Valine ⇌ Glutamate + 3-Methyl-2-oxobutanoate  (chloroplast)

MetaCyc:L-leucine degradation I
1. L-Leucine:2-oxoglutarate aminotransferase (R01090), EC 2.6.1.42
   alpha-Ketoglutarate, 2-Oxoglutarate + L-Leucine ⇌ Glutamate + 4-Methyl-2-oxopentanoate  (chloroplast)

Valine, leucine and isoleucine degradation
1. L-Leucine:2-oxoglutarate aminotransferase (R01090), EC 2.6.1.42
   alpha-Ketoglutarate, 2-Oxoglutarate + L-Leucine ⇌ Glutamate + 4-Methyl-2-oxopentanoate  (chloroplast)
2. L-Valine:2-oxoglutarate aminotransferase (R01214), EC 2.6.1.42
   alpha-Ketoglutarate, 2-Oxoglutarate + L-Valine ⇌ Glutamate + 3-Methyl-2-oxobutanoate  (chloroplast)

MetaCyc:mevalonate pathway I (eukaryotes and bacteria)
1. isopentenyl-diphosphate Delta3-Delta2-isomerase (R01123), EC 5.3.3.2
   [PR0101] Isopentenyl_diphosphate ⇌ Dimethylallyl_diphosphate  (chloroplast)
   Genes: lcl_JACBKZ010000008.1_prot_KAF5944130.1_823

MetaCyc:photosynthesis light reactions I (plastocyanin)
1. Ferredoxin:NADP+ oxidoreductase (R01195), EC 1.18.1.2
   Nicotinamide adenine dinucleotide phosphate + H+, proton + 2 Reduced ferredoxin ⇌ Nicotinamide adenine dinucleotide phosphate - reduced + 2 Oxidized ferredoxin  (chloroplast)
   Genes: FNR2 and (lcl_JACBKZ010000001.1_prot_KAF5961885.1_2969 or lcl_JACBKZ010000014.1_prot_KAF5934647.1_3154)

MetaCyc:L-valine degradation I
1. L-Valine:2-oxoglutarate aminotransferase (R01214), EC 2.6.1.42
   alpha-Ketoglutarate, 2-Oxoglutarate + L-Valine ⇌ Glutamate + 3-Methyl-2-oxobutanoate  (chloroplast)

MetaCyc:L-citrulline degradation
1. ATP:carbamate phosphotransferase (R01395), EC 6.3.5.5
   Adenosine 5-triphosphate + Carbamate ⇌ Adenosine 5-diphosphate + H+, proton + Carbamoyl phosphate  (chloroplast)
   Genes: lcl_JACBKZ010000003.1_prot_KAF5954104.1_819
2. Carbamoyl-phosphate:L-ornithine carbamoyltransferase (R01398), EC 2.1.3.3
   L-Ornithine + Carbamoyl phosphate ⇌ Orthophosphate + L-Citrulline  (chloroplast)
   Genes: lcl_JACBKZ010000009.1_prot_KAF5943014.1_1614

MetaCyc:UMP biosynthesis I
1. CBP synthase (CBPS_h), EC 6.3.5.5
   H2O, water + 2 Adenosine 5-triphosphate + Glutamine + Bicarbonate → 2 Adenosine 5-diphosphate + Orthophosphate + Glutamate + 2 H+, proton + Carbamoyl phosphate  (chloroplast)
   Genes: lcl_JACBKZ010000003.1_prot_KAF5954104.1_819 and CARA
2. carbamoyl-phosphate:L-aspartate carbamoyltransferase (R01397), EC 2.1.3.2
   Aspartate + Carbamoyl phosphate → Orthophosphate + H+, proton + N-Carbamoyl-L-aspartate  (chloroplast)
   Genes: lcl_JACBKZ010000005.1_prot_KAF5949443.1_207

MetaCyc:L-threonine biosynthesis
1. O-phospho-L-homoserine phosphate-lyase (adding water;L-threonine-forming) (R01466), EC 4.2.3.1
   H2O, water + O-Phosphohomoserine → Orthophosphate + L-Threonine  (chloroplast)
   Genes: lcl_JACBKZ010000014.1_prot_KAF5931809.1_316

MetaCyc:L-serine biosynthesis I
1. 3-Phospho-D-glycerate:NAD+ 2-oxidoreductase (R01513), EC 1.1.1.95
   Nicotinamide adenine dinucleotide + 3-Phosphoglycerate ⇌ Nicotinamide adenine dinucleotide - reduced + H+, proton + 3-Phosphohydroxypyruvate  (chloroplast)
   Genes: HYC85_003504 or HYC85_009725 or HYC85_024613 or lcl_JACBKZ010000004.1_prot_KAF5951781.1_661 or lcl_JACBKZ010000012.1_prot_KAF5937107.1_572
2. 3-Phosphoserine:2-oxoglutarate aminotransferase (R04173), EC 2.6.1.52
   alpha-Ketoglutarate, 2-Oxoglutarate + O-Phosphoserine ⇌ Glutamate + 3-Phosphohydroxypyruvate  (chloroplast)
   Genes: HYC85_002071 or lcl_JACBKZ010000001.1_prot_KAF5960862.1_1946

Fatty acid metabolism
1. malonyl-CoA:[acyl-carrier-protein] S-malonyltransferase (R01626), EC 2.3.1.39, 2.3.1.85, 2.3.1.86, 2.3.1.-
   [FA0705] CoA 3:1;O2 [Malonyl-Coenzyme A] + holo-[acyl-carrier-protein] ⇌ Coenzyme A + Malonyl-acyl-carrier-protein  (chloroplast)

MetaCyc:L-tyrosine biosynthesis II
1. Chorismate pyruvatemutase (R01715), EC 5.4.99.5
   Chorismate ⇌ Prephenate  (chloroplast)
   Genes: HYC85_005731
2. L-arogenate:2-oxoglutarate aminotransferase (R01731), EC 2.6.1.57, 2.6.1.78
   Oxaloacetate + Arogenate ⇌ Aspartate + Prephenate  (chloroplast)
   Genes: AAT
   Note: Imported from aragem model, gpr from Uniprot

MetaCyc:3-dehydroquinate biosynthesis I
1. Phosphoenolpyruvate:D-erythrose-4-phosphate C-(1-carboxyvinyl)transferase (phosphate hydrolysing, 2-carboxy-2-oxoethyl-forming) (R01826), EC 2.5.1.54
   H2O, water + Phosphoenolpyruvate + Erythrose 4-phosphate ⇌ Orthophosphate + 3-Deoxy-D-arabino-heptulosonate-7-phosphate  (chloroplast)
   Genes: HYC85_008175 or HYC85_020226 or HYC85_024468 or lcl_JACBKZ010000003.1_prot_KAF5955319.1_2034 or lcl_JACBKZ010000009.1_prot_KAF5942584.1_1184 or lcl_JACBKZ010000012.1_prot_KAF5936962.1_427
2. 2-Dehydro-3-deoxy-D-arabino-heptonate 7-phosphate phosphate-lyase (cyclyzing) (R03083), EC 4.2.3.4
   3-Deoxy-D-arabino-heptulosonate-7-phosphate → Orthophosphate + 3-Dehydroquinate  (chloroplast)
   Genes: HYC85_002115 or lcl_JACBKZ010000001.1_prot_KAF5960906.1_1990

MetaCyc:UDP-N-acetyl-D-glucosamine biosynthesis II
1. alpha-D-Glucose 6-phosphate ketol-isomerase (R02740), EC 5.3.1.9
   alpha-D-Glucose 6-phosphate ⇌ D-Fructose 6-phosphate  (chloroplast)
   Genes: HYC85_008208

MetaCyc:sucrose degradation II (sucrose synthase)
1. alpha-D-Glucose 6-phosphate ketol-isomerase (R02740), EC 5.3.1.9
   alpha-D-Glucose 6-phosphate ⇌ D-Fructose 6-phosphate  (chloroplast)
   Genes: HYC85_008208
2. Phosphoglucomutase (PGM_h), EC 5.4.2.2
   beta-D-glucose 6-phosphate ⇌ Glucose 1-phosphate  (chloroplast)
   Genes: lcl_JACBKZ010000007.1_prot_KAF5945597.1_632 or lcl_JACBKZ010000011.1_prot_KAF5939250.1_942

MetaCyc:sucrose degradation III (sucrose invertase)
1. alpha-D-Glucose 6-phosphate ketol-isomerase (R02740), EC 5.3.1.9
   alpha-D-Glucose 6-phosphate ⇌ D-Fructose 6-phosphate  (chloroplast)
   Genes: HYC85_008208

MetaCyc:gallate biosynthesis
1. 3-dehydroquinate hydro-lyase (R03084), EC 4.2.1.10
   3-Dehydroquinate ⇌ H2O, water + 3-Dehydroshikimate  (chloroplast)

MetaCyc:L-proline biosynthesis III (from L-ornithine)
1. (spontaneous) (R03314)
   L-glutamic ⇌ H2O, water + H+, proton + (S)-1-pyrroline-5-carboxylate  (chloroplast)
2. L-ornithine:2-oxo-acid aminotransferase (R00667), EC 2.6.1.13
   alpha-Ketoglutarate, 2-Oxoglutarate + L-Ornithine + H+, proton ⇌ Glutamate + L-glutamic  (chloroplast)
   Genes: GRMZM2G119583_T02.CDS or GRMZM2G119583_T01.CDS or GRMZM2G005973_T01.CDS
   Note: Evidence and GPR from Uniprot or BRENDA

MetaCyc:L-proline degradation I
1. (spontaneous) (R03314)
   L-glutamic ⇌ H2O, water + H+, proton + (S)-1-pyrroline-5-carboxylate  (chloroplast)

MetaCyc:seleno-amino acid biosynthesis (plants)
1. O3-Acetyl-L-serine acetate-lyase (adding hydrogen sulfide) (R03601), EC 2.5.1.47
   O-Acetyl-L-serine + Hydrogen selenide → Acetate + H+, proton + L-Selenocysteine  (chloroplast)
   Genes: HYC85_019836 or lcl_JACBKZ010000009.1_prot_KAF5942194.1_794
2. selenocystathionine L-homocysteine-lyase (deaminating) (R04941), EC 4.4.1.13
   H2O, water + L-Selenocystathionine → Ammonia + Pyruvate + Selenohomocysteine  (chloroplast)
   Genes: CBL

MetaCyc:beta-carotene biosynthesis
1. carotenoid beta-end group lyase (decyclizing) (R05341), EC 5.5.1.19
   Lycopene → gamma-carotene  (chloroplast)
   Genes: lcl_JACBKZ010000010.1_prot_KAF5941172.1_1390
2. carotenoid beta-end group lyase (decyclizing) (R03824), EC 5.5.1.19
   gamma-carotene → beta-Carotene  (chloroplast)
   Genes: lcl_JACBKZ010000010.1_prot_KAF5941172.1_1390

MetaCyc:L-isoleucine biosynthesis I (from threonine)
1. (R)-2,3-Dihydroxy-3-methylpentanoate hydro-lyase (R05070), EC 4.2.1.9
   (R)-2,3-Dihydroxy-3-methylpentanoate → H2O, water + (S)-3-Methyl-2-oxopentanoic acid  (chloroplast)
   Genes: HYC85_003227
2. pyruvate:2-oxobutanoate acetaldehydetransferase (decarboxylating) (R08648), EC 2.2.1.6
   Pyruvate + 2 H+, proton + 2-Oxobutanoate → CO2, carbon dioxide + (S)-2-Aceto-2-hydroxybutanoate  (chloroplast)
   Genes: HYC85_029129

MetaCyc:violaxanthin, antheraxanthin and zeaxanthin interconversion
1. zeaxanthin,NADH:oxygen oxidoreductase (R06946), EC 1.14.15.21
   O2, oxygen + 2 H+, proton + 2 Reduced ferredoxin + Zeaxanthin → H2O, water + 2 Oxidized ferredoxin + Antheraxanthin  (chloroplast)

MetaCyc:neoxanthin biosynthesis
1. violaxanthin-neoxanthin isomerase (epoxide-opening) (R06948), EC 5.3.99.9
   Violaxanthin ⇌ neoxanthin  (chloroplast)
2. rxn04758 (R06949), EC 1.14.15.24
   neoxanthin ⇌ 9'-cis-Neoxanthin  (chloroplast)
   Genes: lcl_JACBKZ010000001.1_prot_KAF5960029.1_1113

MetaCyc:abscisic acid biosynthesis
1. 9'-cis-Neoxanthin:9-cis-epoxycarotenoid dioxygenase (R06952), EC 1.13.11.51
   O2, oxygen + 9'-cis-Neoxanthin ⇌ Xanthoxin + C25-Allenic-apo-aldehyde  (chloroplast)
   Genes: lcl_JACBKZ010000005.1_prot_KAF5949771.1_535

MetaCyc:zeaxanthin biosynthesis
1. beta-carotene,reduced ferredoxin [iron-sulfur] cluster:oxygen 3-oxidoreductase (R07558), EC 1.14.15.24
   O2, oxygen + 2 H+, proton + 2 Reduced ferredoxin + beta-Carotene → H2O, water + 2 Oxidized ferredoxin + beta-Cryptoxanthin  (chloroplast)
   Genes: lcl_JACBKZ010000001.1_prot_KAF5960029.1_1113
2. beta-cryptoxanthin,reduced ferredoxin [iron-sulfur] cluster:oxygen 3-oxidoreductase (R07559), EC 1.14.15.24
   O2, oxygen + 2 H+, proton + 2 Reduced ferredoxin + beta-Cryptoxanthin → H2O, water + 2 Oxidized ferredoxin + Zeaxanthin  (chloroplast)
   Genes: lcl_JACBKZ010000001.1_prot_KAF5960029.1_1113

MetaCyc:CO2 fixation into oxaloacetate (anaplerotic)
1. carbonate hydro-lyase (carbon-dioxide-forming) (R10092), EC 4.2.1.1
   H+, proton + Bicarbonate ⇌ H2O, water + CO2, carbon dioxide  (chloroplast)

MetaCyc:cyanate degradation
1. carbonate hydro-lyase (carbon-dioxide-forming) (R10092), EC 4.2.1.1
   H+, proton + Bicarbonate ⇌ H2O, water + CO2, carbon dioxide  (chloroplast)

MetaCyc:sulfate activation for sulfonation
1. ATP sulfurylase (ATPSL_h), EC 2.7.7.4
   Adenosine 5-triphosphate + Sulfate + H+, proton → Diphosphate, Pyrophosphate + Adenosine 5-phosphosulfate  (chloroplast)
   Genes: HYC85_008866 or HYC85_012963 or HYC85_026812 or lcl_JACBKZ010000005.1_prot_KAF5950523.1_1287 or lcl_JACBKZ010000005.1_prot_KAF5950970.1_1734 or lcl_JACBKZ010000013.1_prot_KAF5935683.1_998
2. ATP:adenylylsulfate 3'-phosphotransferase (R00509), EC 2.7.1.25
   Adenosine 5-triphosphate + 3 H+, proton + Adenosine 5-phosphosulfate → Adenosine 5-diphosphate + 3'-Phosphoadenylyl sulfate  (chloroplast)
   Genes: APK or APK4 or AKN2
   Note: Imported from aragem model, gpr from Uniprot

UMP synthesis
1. CBP synthase (CBPS_h), EC 6.3.5.5
   H2O, water + 2 Adenosine 5-triphosphate + Glutamine + Bicarbonate → 2 Adenosine 5-diphosphate + Orthophosphate + Glutamate + 2 H+, proton + Carbamoyl phosphate  (chloroplast)
   Genes: lcl_JACBKZ010000003.1_prot_KAF5954104.1_819 and CARA

MetaCyc:L-glutamine biosynthesis I
1. Gln synthetase (GlnS_h), EC 6.3.1.2
   Adenosine 5-triphosphate + Ammonia + Glutamate → Adenosine 5-diphosphate + Orthophosphate + Glutamine + H+, proton  (chloroplast)
   Genes: HYC85_012872 or lcl_JACBKZ010000001.1_prot_KAF5960393.1_1477 or lcl_JACBKZ010000002.1_prot_KAF5957978.1_1770 or lcl_JACBKZ010000005.1_prot_KAF5950879.1_1643 or lcl_JACBKZ010000014.1_prot_KAF5934261.1_2768

glutamine synthesis
1. Gln synthetase (GlnS_h), EC 6.3.1.2
   Adenosine 5-triphosphate + Ammonia + Glutamate → Adenosine 5-diphosphate + Orthophosphate + Glutamine + H+, proton  (chloroplast)
   Genes: HYC85_012872 or lcl_JACBKZ010000001.1_prot_KAF5960393.1_1477 or lcl_JACBKZ010000002.1_prot_KAF5957978.1_1770 or lcl_JACBKZ010000005.1_prot_KAF5950879.1_1643 or lcl_JACBKZ010000014.1_prot_KAF5934261.1_2768

THF recycling
1. For dehydrogenase (ForDH_h), EC 1.2.1.2
   Nicotinamide adenine dinucleotide - reduced + CO2, carbon dioxide ⇌ Nicotinamide adenine dinucleotide + Formate  (chloroplast)
   Genes: lcl_JACBKZ010000001.1_prot_KAF5961703.1_2787

MetaCyc:nitrate reduction II (assimilatory)
1. Fd-NO2 reductase (NO2R_h), EC 1.7.7.1
   8 H+, proton + Nitrite + 6 Reduced ferredoxin → 2 H2O, water + Ammonia + 6 Oxidized ferredoxin  (chloroplast)
   Genes: HYC85_009682

nitrate assimilation
1. Fd-NO2 reductase (NO2R_h), EC 1.7.7.1
   8 H+, proton + Nitrite + 6 Reduced ferredoxin → 2 H2O, water + Ammonia + 6 Oxidized ferredoxin  (chloroplast)
   Genes: HYC85_009682

MetaCyc:GDP-alpha-D-glucose biosynthesis
1. Phosphoglucomutase (PGM_h), EC 5.4.2.2
   beta-D-glucose 6-phosphate ⇌ Glucose 1-phosphate  (chloroplast)
   Genes: lcl_JACBKZ010000007.1_prot_KAF5945597.1_632 or lcl_JACBKZ010000011.1_prot_KAF5939250.1_942

MetaCyc:UDP-alpha-D-glucose biosynthesis
1. Phosphoglucomutase (PGM_h), EC 5.4.2.2
   beta-D-glucose 6-phosphate ⇌ Glucose 1-phosphate  (chloroplast)
   Genes: lcl_JACBKZ010000007.1_prot_KAF5945597.1_632 or lcl_JACBKZ010000011.1_prot_KAF5939250.1_942

MetaCyc:dTDP-beta-L-rhamnose biosynthesis
1. Phosphoglucomutase (PGM_h), EC 5.4.2.2
   beta-D-glucose 6-phosphate ⇌ Glucose 1-phosphate  (chloroplast)
   Genes: lcl_JACBKZ010000007.1_prot_KAF5945597.1_632 or lcl_JACBKZ010000011.1_prot_KAF5939250.1_942

MetaCyc:glucose and glucose-1-phosphate degradation
1. Phosphoglucomutase (PGM_h), EC 5.4.2.2
   beta-D-glucose 6-phosphate ⇌ Glucose 1-phosphate  (chloroplast)
   Genes: lcl_JACBKZ010000007.1_prot_KAF5945597.1_632 or lcl_JACBKZ010000011.1_prot_KAF5939250.1_942
2. D-glucono-1,5-lactone lactonohydrolase (R01519), EC 3.1.1.17
   H2O, water + D-Glucono-1,5-lactone → D-Gluconic acid  (chloroplast)
   Note: Evidence and GPR from Uniprot or BRENDA

pyrophosphate recycling
1. inorganic PPiase (PPiase_h), EC 3.6.1.1
   H2O, water + Diphosphate, Pyrophosphate → 2 Orthophosphate + H+, proton  (chloroplast)

NAD synthesis
1. Quinolinate synthase (QS_h), EC 2.5.1.72
   Dihydroxyacetone phosphate + iminoaspartate → 2 H2O, water + Orthophosphate + H+, proton + quinolinate  (chloroplast)
2. quinolinic acid phosphoribosyltransferase (QAPRTase_h), EC 2.4.2.19
   2 H+, proton + 5-Phosphoribosyl 1-pyrophosphate + quinolinate → CO2, carbon dioxide + Diphosphate, Pyrophosphate + Nicotinic acid ribonucleotide  (chloroplast)
   Genes: HYC85_021532

PRPP synthesis
1. R5P diphosphokinase (R5PDPK_h), EC 2.7.6.1
   Adenosine 5-triphosphate + D-Ribose 5-phosphate → Adenosine 5-monophosphate + H+, proton + 5-Phosphoribosyl 1-pyrophosphate  (chloroplast)
   Genes: HYC85_001314 or HYC85_010633 or lcl_JACBKZ010000004.1_prot_KAF5952689.1_1569

pyruvate decarboxylation
1. Pyr dehydrogenase (PyrDH2_h), EC 1.2.4.1
   (R)-N6-lipoyl-L-lysyl-[protein] + 2-(alpha-Hydroxyethyl)thiamine diphosphate → ThPP, Thiamine pyrophosphate + (R)-N6-(S8-acetyldihydrolipoyl)-L-lysine residue  (chloroplast)
   Genes: HYC85_016392 or lcl_JACBKZ010000007.1_prot_KAF5946164.1_1199 or lcl_JACBKZ010000008.1_prot_KAF5944758.1_1451

MetaCyc:UDP-alpha-D-galactose biosynthesis
1. UDPG epimerase (UGE_h), EC 5.1.3.2
   UDP-Glucose ⇌ UDP-alpha-D-galactose  (chloroplast)

UDP-galactose synthesis
1. UDPG epimerase (UGE_h), EC 5.1.3.2
   UDP-Glucose ⇌ UDP-alpha-D-galactose  (chloroplast)

lysophosphatidic acid synthesis, chloroplast
1. glycerol 3-phosphate acyltransferase (GPAT_h1), EC 2.3.1.15
   sn-Glycerol 3-phosphate [chloroplast] + [FA0706] 16:0-acp [Hexadecanoyl-[acyl-carrier-protein]] [chloroplast] → holo-[acyl-carrier-protein] [chloroplast] + [GP1005] LPA(16:0/0:0) [chloroplastMembrane]
   Evidence: PMID 16774646
2. glycerol 3-phosphate acyltransferase (GPAT_h2), EC 2.3.1.15
   sn-Glycerol 3-phosphate [chloroplast] + [FA0706] 18:1(9Z)-acp [Oleoyl-(acyl-carrier-protein)] [chloroplast] → holo-[acyl-carrier-protein] [chloroplast] + [GP1005] LPA(18:1(9Z)/0:0), prokaryotic [chloroplastMembrane]
   Evidence: PMID 16774646

phosphatidic acid synthesis, chloroplast
1. 1-acyl-sn-glycerol-3-phosphate acyltransferase (LPAT_h1), EC 2.3.1.n4
   [FA0706] 16:0-acp [Hexadecanoyl-[acyl-carrier-protein]] [chloroplast] + [GP1005] LPA(16:0/0:0) [chloroplastMembrane] → holo-[acyl-carrier-protein] [chloroplast] + [GP1001] PA(16:0/16:0) [chloroplastMembrane]
   Evidence: PMID 15169931
2. 1-acyl-sn-glycerol-3-phosphate acyltransferase (LPAT_h2), EC 2.3.1.n4
   [FA0706] 16:0-acp [Hexadecanoyl-[acyl-carrier-protein]] [chloroplast] + [GP1005] LPA(18:1(9Z)/0:0), prokaryotic [chloroplastMembrane] → holo-[acyl-carrier-protein] [chloroplast] + [GP1001] PA(18:1(9Z)/16:0), prokaryotic [chloroplastMembrane]
   Evidence: PMID 15169931

CDP-diacylglycerol synthesis, chloroplast
1. CDP-diacylglycerol synthase (CDS_h), EC 2.7.7.41
   Cytidine triphosphate [chloroplast] + H+, proton [chloroplast] + [GP1001] PA(18:1(9Z)/16:0), prokaryotic [chloroplastMembrane] → Diphosphate, Pyrophosphate [chloroplast] + [GP1301] CDP-DG(18:1(9Z)/16:0), prokaryotic [chloroplastMembrane]

phosphatidylglycerophosphate synthesis, chloroplast
1. phosphatidylglycerol-phosphate synthase (PGPS_h), EC 2.7.8.5
   sn-Glycerol 3-phosphate [chloroplast] + [GP1301] CDP-DG(18:1(9Z)/16:0), prokaryotic [chloroplastMembrane] → Cytidine 5-monophosphate [chloroplast] + H+, proton [chloroplast] + [GP0501] PGP(18:1(9Z)/16:0), prokaryotic [chloroplastMembrane]
   Genes: lcl_JACBKZ010000006.1_prot_KAF5947999.1_843

sulfolipid synthesis, prokaryotic pathway
1. omega-6 fatty acid desaturase, chloroplastic (FAD6_h15), EC 1.14.19.23
   O2, oxygen [chloroplast] + 2 H+, proton [chloroplast] + 2 Reduced ferredoxin [chloroplast] + [GL0501] SQDG(18:1(9Z)/16:0), prokaryotic [chloroplastMembrane] → 2 H2O, water [chloroplast] + 2 Oxidized ferredoxin [chloroplast] + [GL0501] SQDG(18:2(9Z,12Z)/16:0), prokaryotic [chloroplastMembrane]
   Genes: HYC85_017161
2. sn-2 acyl-lipid omega-3 desaturase, chloroplastic (FAD7_8_h18), EC 1.14.19.35
   O2, oxygen [chloroplast] + 2 H+, proton [chloroplast] + 2 Reduced ferredoxin [chloroplast] + [GL0501] SQDG(18:2(9Z,12Z)/16:0), prokaryotic [chloroplastMembrane] → 2 H2O, water [chloroplast] + 2 Oxidized ferredoxin [chloroplast] + [GL0501] SQDG(18:3(9Z,12Z,15Z)/16:0), prokaryotic [chloroplastMembrane]
   Genes: HYC85_022139 or lcl_JACBKZ010000001.1_prot_KAF5959674.1_758
   Evidence: PMID 15545277

sulfolipid synthesis, eukaryotic pathway
1. sulfoquinovosyl transferase (SQD3), EC 2.4.1.-
   UDP-6-sulfoquinovose [chloroplast] + [GL0201] DG(16:0/18:2(9Z,12Z)), eukaryotic [chloroplastMembrane] → Uridine diphosphate [chloroplast] + H+, proton [chloroplast] + [GL0501] SQDG(16:0/18:2(9Z,12Z)), eukaryotic [chloroplastMembrane]
2. sn-2 acyl-lipid omega-3 desaturase, chloroplastic (FAD7_8_h19), EC 1.14.19.35
   O2, oxygen [chloroplast] + 2 H+, proton [chloroplast] + 2 Reduced ferredoxin [chloroplast] + [GL0501] SQDG(16:0/18:2(9Z,12Z)), eukaryotic [chloroplastMembrane] → 2 H2O, water [chloroplast] + 2 Oxidized ferredoxin [chloroplast] + [GL0501] SQDG(16:0/18:3(9Z,12Z,15Z)), eukaryotic [chloroplastMembrane]
   Genes: HYC85_022139 or lcl_JACBKZ010000001.1_prot_KAF5959674.1_758
   Evidence: PMID 15545277

MetaCyc:sulfoquinovosyl diacylglycerol biosynthesis
1. UDP-sulfoquinovose synthase (SQD1), EC 3.13.1.1
   UDP-Glucose + H+, proton + Sulfite → H2O, water + UDP-6-sulfoquinovose  (chloroplast)

lipid remodeling, heat shock stress
1. heat Inducible Lipase (HIL_h3), EC 3.1.1.-
   H2O, water [chloroplast] + [GL0501] MGDG(18:2(9Z,12Z)_18:3(9Z,12Z,15Z)) [chloroplastMembrane] → H+, proton [chloroplast] + [FA0101] FA 18:3(9Z,12Z,15Z) [chloroplastMembrane] + [GL0401] MGMG(0:0/18:2(9Z,12Z)) [chloroplast]

MetaCyc:geranyl diphosphate biosynthesis
1. dimethylallyltranstransferase_d0 (DMAT_h), EC 2.5.1.1
   [PR0101] Isopentenyl_diphosphate + Dimethylallyl_diphosphate → Diphosphate, Pyrophosphate + Geranyl_diphosphate  (chloroplast)

MetaCyc:trans, trans-farnesyl diphosphate biosynthesis
1. dimethylallyltranstransferase_d0 (DMAT_h), EC 2.5.1.1
   [PR0101] Isopentenyl_diphosphate + Dimethylallyl_diphosphate → Diphosphate, Pyrophosphate + Geranyl_diphosphate  (chloroplast)
2. (2E,6E)-farnesyl diphosphate synthase (FPPS_h), EC 2.5.1.10
   [PR0101] Isopentenyl_diphosphate + Geranyl_diphosphate → Diphosphate, Pyrophosphate + [PR010301] trans_trans-Farnesyl_diphosphate  (chloroplast)

MetaCyc:polyisoprenoid biosynthesis
1. (2E,6E)-farnesyl diphosphate synthase (FPPS_h), EC 2.5.1.10
   [PR0101] Isopentenyl_diphosphate + Geranyl_diphosphate → Diphosphate, Pyrophosphate + [PR010301] trans_trans-Farnesyl_diphosphate  (chloroplast)

MetaCyc:geranylgeranyl diphosphate biosynthesis
1. geranylgeranyl pyrophosphate synthetase d0 (GPPS_h), EC 2.5.1.29
   [PR0101] Isopentenyl_diphosphate + [PR010301] trans_trans-Farnesyl_diphosphate ⇌ Diphosphate, Pyrophosphate + Geranylgeranyl_diphosphate  (chloroplast)

MetaCyc:plaunotol biosynthesis
1. geranylgeranyl pyrophosphate synthetase d0 (GPPS_h), EC 2.5.1.29
   [PR0101] Isopentenyl_diphosphate + [PR010301] trans_trans-Farnesyl_diphosphate ⇌ Diphosphate, Pyrophosphate + Geranylgeranyl_diphosphate  (chloroplast)

Redox cofactors
1. Alternative NAD(P)H-ubiquinone oxidoreductase C1 (AOX4_h), EC 1.10.3.11
   O2, oxygen + 2 Plastoquinol-9 → 2 H2O, water + 2 Plastoquinone-9  (chloroplast)
   Genes: HYC85_018308

MetaCyc:alpha-carotene biosynthesis
1. carotenoid psi-end group lyase (decyclizing); 5.5.1.18 (R06963)
   Lycopene → delta-Carotene  (chloroplast)
   Genes: HYC85_025912
2. carotenoid beta-end group lyase (decyclizing); 5.5.1.19 (R06962)
   delta-Carotene → alpha-Carotene  (chloroplast)
   Genes: lcl_JACBKZ010000010.1_prot_KAF5941172.1_1390

MetaCyc:lutein biosynthesis
1. carotenoid beta-end group lyase (decyclizing); 5.5.1.19 (R06962)
   delta-Carotene → alpha-Carotene  (chloroplast)
   Genes: lcl_JACBKZ010000010.1_prot_KAF5941172.1_1390

MetaCyc:L-asparagine biosynthesis I
1. L-aspartate:L-glutamine amido-ligase (AMP-forming) (R00578), EC 6.3.5.4
   H2O, water + Adenosine 5-triphosphate + Aspartate + Glutamine → Diphosphate, Pyrophosphate + Adenosine 5-monophosphate + Glutamate + H+, proton + L-Asparagine  (chloroplast)

MetaCyc:4-aminobenzoate biosynthesis I
1. chorismate:L-glutamine aminotransferase; 2.6.1.85 (R01716)
   Glutamine + H+, proton + Chorismate → Glutamate + 4-Amino-4-deoxychorismate  (chloroplast)
2. 4-amino-4-deoxychorismate pyruvate-lyase; 4.1.3.38 (R05553)
   4-Amino-4-deoxychorismate → Pyruvate + H+, proton + 4-Aminobenzoate; p-ABA  (chloroplast)

MetaCyc:tetrahydrofolate biosynthesis II
1. chorismate:L-glutamine aminotransferase; 2.6.1.85 (R01716)
   Glutamine + H+, proton + Chorismate → Glutamate + 4-Amino-4-deoxychorismate  (chloroplast)
2. 4-amino-4-deoxychorismate pyruvate-lyase; 4.1.3.38 (R05553)
   4-Amino-4-deoxychorismate → Pyruvate + H+, proton + 4-Aminobenzoate; p-ABA  (chloroplast)

MetaCyc:trans-zeatin biosynthesis
1. 2-isopentenyl-diphosphate:AMP delta2-isopentenyltransferase (R04038), EC 2.5.1.27
   Adenosine 5-monophosphate + 2 H+, proton + Dimethylallyl_diphosphate → Diphosphate, Pyrophosphate + N6-Prenyladenosine 5'-phosphate  (chloroplast)

MetaCyc:UTP and CTP de novo biosynthesis
1. ATP:UMP phosphotransferase (R00158), EC 2.7.4.14, 2.7.4.22
   Adenosine 5-triphosphate + Uridine 5-phosphate ⇌ Adenosine 5-diphosphate + Uridine diphosphate  (chloroplast)
   Genes: AT3G18680

MetaCyc:pyrimidine ribonucleotides interconversion
1. ATP:UMP phosphotransferase (R00158), EC 2.7.4.14, 2.7.4.22
   Adenosine 5-triphosphate + Uridine 5-phosphate ⇌ Adenosine 5-diphosphate + Uridine diphosphate  (chloroplast)
   Genes: AT3G18680
2. ATP:CMP phosphotransferase (R00512), EC 2.7.4.14, 2.7.4.25
   Adenosine 5-triphosphate + Cytidine 5-monophosphate ⇌ Adenosine 5-diphosphate + CDP  (chloroplast)
   Genes: A0A699GDF5
   Note: Imported from aragem model, gpr from Uniprot